One subsystem of SRR9206141.asm1 (Gibbons-Lab/2021_microbiome_course_data), a genome-scale metabolic model of an organism or community that the file does not name: 136 reactions and 87 genes.
The model file names no subsystems; reactions are grouped by the subsystem or pathway that their identifiers have in BiGG, VMH, KEGG or MetaCyc, so a group may be only a fragment of its pathway.

1. 2 Phosphoglycolate transport inout via proton symport
   2-Phosphoglycolate [extracellular space] + H+ [extracellular space] <-> 2-Phosphoglycolate [cytosol] + H+ [cytosol]

2. 3 methylbutanoic acid transport H symport
   3 methylbutanoic acid [cytosol] + H+ [cytosol] <-> 3 methylbutanoic acid [extracellular space] + H+ [extracellular space]

3. Trans-4-Hydroxy-L-proline transport (transport mechanism unknown - evidence from biolog data)
   Trans 4 Hydroxy L proline [extracellular space] <-> Trans 4 Hydroxy L proline [cytosol]

4. 5-Dehydro-D-gluconate transport (transport mechanism unknown - evidence from biolog data)
   5-Dehydro-D-gluconate [extracellular space] <-> 5-Dehydro-D-gluconate [cytosol]

5. 5 Methylthio D ribose transport inout via proton symport
   5-Methylthio-D-ribose [extracellular space] + H+ [extracellular space] -> 5-Methylthio-D-ribose [cytosol] + H+ [cytosol]

6. L-alanine transport via ABC system
   L-Alanine [extracellular space] + ATP [cytosol] + H2O [cytosol] -> ADP [cytosol] + L-Alanine [cytosol] + H+ [cytosol] + Phosphate [cytosol]
   Genes: k141_13_6 or k141_24_37 or k141_56_53

7. L-arabinose transport via proton symport
   L-Arabinose [extracellular space] + H+ [extracellular space] -> L-Arabinose [cytosol] + H+ [cytosol]
   Genes: k141_32_109 or k141_59_95

8. L asparagine reversible transport via proton symport
   L-Asparagine [extracellular space] + H+ [extracellular space] -> L-Asparagine [cytosol] + H+ [cytosol]
   Genes: k141_111_88

9. L-aspartate transport via ABC system, EC 3.6.3.21
   L-Aspartate [extracellular space] + ATP [cytosol] + H2O [cytosol] -> ADP [cytosol] + L-Aspartate [cytosol] + H+ [cytosol] + Phosphate [cytosol]
   Genes: k141_24_37 or k141_56_53

10. L aspartate reversible transport via proton symport
   L-Aspartate [extracellular space] + H+ [extracellular space] -> L-Aspartate [cytosol] + H+ [cytosol]
   Genes: k141_111_88

11. Biotin ABC transporter
   ATP [cytosol] + Biotin [extracellular space] + H2O [cytosol] -> ADP [cytosol] + Biotin [cytosol] + H+ [cytosol] + Phosphate [cytosol]
   Genes: k141_83_56

12. Calcium efflux  via ABC system, EC 3.6.3.8
   ATP [cytosol] + Calcium [cytosol] + H2O [cytosol] -> ADP [cytosol] + Calcium [extracellular space] + H+ [cytosol] + Phosphate [cytosol]
   Genes: k141_83_24

13. Cadmium transport out via ABC system, EC 3.6.3.3, 3.6.3.46
   ATP [cytosol] + Cadmium [cytosol] + H2O [cytosol] -> ADP [cytosol] + Cadmium [extracellular space] + H+ [cytosol] + Phosphate [cytosol]
   Genes: k141_24_52 or k141_38_92

14. Choline transport via ABC system
   ATP [cytosol] + Choline [extracellular space] + H2O [cytosol] -> ADP [cytosol] + Choline [cytosol] + H+ [cytosol] + Phosphate [cytosol]
   Genes: k141_65_241 or (k141_65_241 and k141_77_23)

15. Choline sulfate transport in via ABC system
   ATP [cytosol] + Choline sulfate [extracellular space] + H2O [cytosol] -> ADP [cytosol] + Choline sulfate [cytosol] + H+ [cytosol] + Phosphate [cytosol]
   Genes: k141_65_241

16. COAt
   CoA [extracellular space] <-> CoA [cytosol]

17. L-carnitine transport via ABC system
   ATP [cytosol] + L-Carnitine [extracellular space] + H2O [cytosol] -> ADP [cytosol] + L-Carnitine [cytosol] + H+ [cytosol] + Phosphate [cytosol]
   Genes: k141_65_241

18. L-cysteine transport via ABC system, EC 3.6.3.21
   ATP [cytosol] + L-Cysteine [extracellular space] + H2O [cytosol] -> ADP [cytosol] + L-Cysteine [cytosol] + H+ [cytosol] + Phosphate [cytosol]
   Genes: k141_24_37 or k141_56_53

19. Major Facilitator(MFS) TCDB:2.A.1.14.6
   Chloride [extracellular space] <-> Chloride [cytosol]
   Genes: k141_36_97

20. D-alanine transport via proton symport
   D-Alanine [extracellular space] + H+ [extracellular space] -> D-Alanine [cytosol] + H+ [cytosol]
   Genes: k141_97_6

21. Dodecanoate transport via proton symport
   Dodecanoate (n-C12:0) [periplasm] + H+ [periplasm] -> Dodecanoate (n-C12:0) [cytosol] + H+ [cytosol]

22. 5-Deoxy-D-ribose transport by diffusion
   5'-deoxyribose [cytosol] -> 5'-deoxyribose [extracellular space]

23. D-serine transport via proton symport
   H+ [extracellular space] + D-Serine [extracellular space] -> H+ [cytosol] + D-Serine [cytosol]
   Genes: k141_97_6

24. 1-deoxy-d-xyluose transport
   1-deoxy-D-xylulose [extracellular space] <-> 1-deoxy-D-xylulose [periplasm]

25. Iron (II) transport via ABC system
   ATP [cytosol] + Fe2+ [extracellular space] + H2O [cytosol] -> ADP [cytosol] + Fe2+ [cytosol] + H+ [cytosol] + Phosphate [cytosol]
   Genes: k141_143_5 or k141_65_101 or k141_65_147 or (k141_143_5 and k141_53_48)

26. Iron (III) transport via ABC system, EC 3.6.3.30
   ATP [cytosol] + Iron (Fe3+) [extracellular space] + H2O [cytosol] -> ADP [cytosol] + Iron (Fe3+) [cytosol] + H+ [cytosol] + Phosphate [cytosol]
   Genes: k141_138_171 or k141_143_4 or k141_143_5 or k141_53_49 or k141_93_42 or (k141_143_4 and k141_143_5) or (k141_143_4 and k141_53_49) or (k141_143_4 and k141_93_42)

27. Iron  III  dicitrate transport via ABC system
   ATP [cytosol] + 2 Citrate [extracellular space] + Iron (Fe3+) [extracellular space] + H2O [cytosol] -> ADP [cytosol] + 2 Citrate [cytosol] + Iron (Fe3+) [cytosol] + H+ [cytosol] + Phosphate [cytosol]
   Genes: k141_138_113 or (k141_143_4 and k141_143_5) or (k141_143_4 and k141_93_42) or (k141_143_5 and k141_53_48) or (k141_53_48 and k141_93_42)

28. D-fructose transport in via proton symport (periplasm)
   D-Fructose [periplasm] + H+ [periplasm] -> D-Fructose [cytosol] + H+ [cytosol]
   Genes: k141_59_95

29. D-galactonate transport via proton symport, reversible
   D-Galactonate [extracellular space] + H+ [extracellular space] -> D-Galactonate [cytosol] + H+ [cytosol]
   Genes: k141_144_34

30. Galactarate transport in via proton symport
   D Galactarate [extracellular space] + H+ [extracellular space] -> D Galactarate [cytosol] + H+ [cytosol]

31. Galactitol transport via PEP:Pyr PTS
   Galactitol [extracellular space] + Phosphoenolpyruvate [cytosol] -> Galactitol 1-phosphate [cytosol] + Pyruvate [cytosol]
   Genes: k141_33_29

32. Galactose transport via PTS
   D-Galactose [extracellular space] + Phosphoenolpyruvate [cytosol] <-> D-Galactose 6-phosphate [cytosol] + Pyruvate [cytosol]

33. D-galacturonate transport via proton symport, reversible
   D-Galacturonate [extracellular space] + H+ [extracellular space] -> D-Galacturonate [cytosol] + H+ [cytosol]
   Genes: k141_144_34 or k141_33_26

34. D galactose transport in via proton symport
   D-Galactose [extracellular space] + H+ [extracellular space] -> D-Galactose [cytosol] + H+ [cytosol]
   Genes: k141_56_103 or k141_59_95 or k141_65_151

35. D-gluconate transport via proton symport, reversible
   D-Gluconate [extracellular space] + H+ [extracellular space] -> D-Gluconate [cytosol] + H+ [cytosol]
   Genes: k141_54_119

36. D-glucuronate transport via proton symport, reversible
   D-Glucuronate [extracellular space] + H+ [extracellular space] -> D-Glucuronate [cytosol] + H+ [cytosol]
   Genes: k141_144_34 or k141_33_26

37. L-glutamine transport via ABC system, EC 3.6.3.21
   ATP [cytosol] + L-Glutamine [extracellular space] + H2O [cytosol] -> ADP [cytosol] + L-Glutamine [cytosol] + H+ [cytosol] + Phosphate [cytosol]
   Genes: k141_23_84 or k141_24_37 or k141_56_53 or k141_77_23

38. Glucan transport via ATP transporter
   ATP [cytosol] + Beta-1,3/1,4-glucan (Barley, n=6, Glc beta1->3,4 Glc) [extracellular space] + H2O [cytosol] -> ADP [cytosol] + Beta-1,3/1,4-glucan (Barley, n=6, Glc beta1->3,4 Glc) [cytosol] + H+ [cytosol] + Phosphate [cytosol]

39. Glucan transport via ATP transporter
   ATP [cytosol] + Beta-1,3/1,4-glucan (Barley, n=4, Glc beta1->3,4 Glc) [extracellular space] + H2O [cytosol] -> ADP [cytosol] + Beta-1,3/1,4-glucan (Barley, n=4, Glc beta1->3,4 Glc) [cytosol] + H+ [cytosol] + Phosphate [cytosol]

40. L-glutamate transport via ABC system, EC 3.6.3.21
   ATP [cytosol] + L-Glutamate [extracellular space] + H2O [cytosol] -> ADP [cytosol] + L-Glutamate [cytosol] + H+ [cytosol] + Phosphate [cytosol]
   Genes: k141_23_84 or k141_24_37 or k141_56_53

41. Glycine betaine transport via ABC system
   ATP [cytosol] + Glycine betaine [extracellular space] + H2O [cytosol] -> ADP [cytosol] + Glycine betaine [cytosol] + H+ [cytosol] + Phosphate [cytosol]
   Genes: k141_65_241 or (k141_65_240 and k141_65_241) or (k141_65_241 and k141_77_23) or (k141_65_239 and k141_65_240 and k141_65_241)

42. Glycine transport via ABC system
   ATP [cytosol] + Glycine [periplasm] + H2O [cytosol] -> ADP [cytosol] + Glycine [cytosol] + H+ [cytosol] + Phosphate [cytosol]
   Genes: k141_24_37 or k141_92_115

43. Glutathione transport
   ATP [cytosol] + Reduced glutathione [extracellular space] + H2O [cytosol] -> ADP [cytosol] + Reduced glutathione [cytosol] + H+ [cytosol] + Phosphate [cytosol]
   Genes: k141_56_53

44. H2s transport (diffusion)
   Hydrogen sulfide [cytosol] <-> Hydrogen sulfide [extracellular space]
   Genes: none (spontaneous)

45. Bicarbonate transport via ABC
   ATP [cytosol] + H2O [cytosol] + Bicarbonate [extracellular space] -> ADP [cytosol] + H+ [cytosol] + Bicarbonate [cytosol] + Phosphate [cytosol]
   Genes: k141_65_147

46. Heme transport via ABC system, EC 3.6.3.41
   ATP [cytosol] + H2O [cytosol] + Protoheme [extracellular space] -> ADP [cytosol] + H+ [cytosol] + Protoheme [cytosol] + Phosphate [cytosol]
   Genes: k141_53_48

47. Hexanesulfonate transport via ABC system
   ATP [cytosol] + H2O [cytosol] + Hexanesulfonate [extracellular space] -> ADP [cytosol] + H+ [cytosol] + Hexanesulfonate [cytosol] + Phosphate [cytosol]
   Genes: k141_65_147

48. L-histidine transport via ABC system, EC 3.6.3.21
   ATP [cytosol] + H2O [cytosol] + L-Histidine [extracellular space] -> ADP [cytosol] + H+ [cytosol] + L-Histidine [cytosol] + Phosphate [cytosol]
   Genes: k141_13_8 or k141_24_37 or k141_56_53

49. Hydroxymethl pyrimidine phosphate ABC transport
   4-Amino-5-hydroxymethyl-2-methylpyrimidine [extracellular space] + ATP [cytosol] + H2O [cytosol] -> 4-Amino-5-hydroxymethyl-2-methylpyrimidine [cytosol] + ADP [cytosol] + H+ [cytosol] + Phosphate [cytosol]
   Genes: k141_65_219

50. Na+/succinate symporter
   Sodium [extracellular space] + Succinate [extracellular space] -> Sodium [cytosol] + Succinate [cytosol]
   Genes: k141_138_77

51. Ydroxyphenylacetate transport in via proton symporter
   4-Hydroxyphenylacetate [extracellular space] + H+ [extracellular space] -> 4-Hydroxyphenylacetate [cytosol] + H+ [cytosol]

52. Indoleacetaldehyde transport  extracellular
   Indole 3 acetaldehyde [cytosol] <-> Indole 3 acetaldehyde [extracellular space]

53. L-isoleucine transport via ABC system
   ATP [cytosol] + H2O [cytosol] + L-Isoleucine [extracellular space] -> ADP [cytosol] + H+ [cytosol] + L-Isoleucine [cytosol] + Phosphate [cytosol]
   Genes: k141_13_6 or k141_24_37 or k141_56_53

54. Inositol transport in via ABC transport
   ATP [cytosol] + H2O [cytosol] + Myo-Inositol [extracellular space] -> ADP [cytosol] + H+ [cytosol] + Myo-Inositol [cytosol] + Phosphate [cytosol]
   Genes: k141_34_10

55. Inositol transport in via proton symport
   H+ [extracellular space] + Myo-Inositol [extracellular space] -> H+ [cytosol] + Myo-Inositol [cytosol]
   Genes: k141_59_95

56. Cysteate transport via ABC system
   L-Cysteate [extracellular space] + ATP [cytosol] + H2O [cytosol] -> L-Cysteate [cytosol] + ADP [cytosol] + H+ [cytosol] + Phosphate [cytosol]
   Genes: k141_65_147

57. L-leucine transport via ABC system
   ATP [cytosol] + H2O [cytosol] + L-Leucine [extracellular space] -> ADP [cytosol] + H+ [cytosol] + L-Leucine [cytosol] + Phosphate [cytosol]
   Genes: k141_13_6 or k141_24_37 or k141_56_53

58. L-leucine transport in via sodium symport
   L-Leucine [periplasm] + Sodium [periplasm] <-> L-Leucine [cytosol] + Sodium [cytosol]

59. Lipoate transport via proton symport
   H+ [extracellular space] + Lipoate [extracellular space] -> H+ [cytosol] + Lipoate [cytosol]
   Genes: k141_64_26

60. Laminoribiose transport via ABC-transporter
   ATP [cytosol] + H2O [cytosol] + Laminaribiose [extracellular space] -> ADP [cytosol] + H+ [cytosol] + Laminaribiose [cytosol] + Phosphate [cytosol]

61. D-Malate transport (transport mechanism unknown - evidence from biolog data)
   D-Malate [extracellular space] <-> D-Malate [cytosol]

62. L malate reversible transport via proton symport
   H+ [extracellular space] + L-Malate [extracellular space] -> H+ [cytosol] + L-Malate [cytosol]
   Genes: k141_111_88

63. Namalate symporter
   L-Malate [extracellular space] + Sodium [extracellular space] -> L-Malate [cytosol] + Sodium [cytosol]
   Genes: k141_138_77

64. Mannotetraose transport via ABC transporter
   ATP [cytosol] + H2O [cytosol] + Mannotetraose [extracellular space] -> ADP [cytosol] + H+ [cytosol] + Mannotetraose [cytosol] + Phosphate [cytosol]

65. L methionine R oxide transport via ABC system
   ATP [cytosol] + H2O [cytosol] + L methionine R oxide [extracellular space] -> ADP [cytosol] + H+ [cytosol] + L methionine R oxide [cytosol] + Phosphate [cytosol]
   Genes: k141_65_241

66. L methionine S oxide transport via ABC system
   ATP [cytosol] + H2O [cytosol] + L Methionine S oxide [extracellular space] -> ADP [cytosol] + H+ [cytosol] + L Methionine S oxide [cytosol] + Phosphate [cytosol]
   Genes: k141_65_241

67. L-methionine transport via ABC system
   ATP [cytosol] + H2O [cytosol] + L-Methionine [extracellular space] -> ADP [cytosol] + H+ [cytosol] + L-Methionine [cytosol] + Phosphate [cytosol]
   Genes: k141_24_37 or k141_53_10 or k141_56_53 or k141_65_241 or k141_77_23

68. Na+/fumarate symporter
   Fumarate [extracellular space] + Sodium [extracellular space] -> Fumarate [cytosol] + Sodium [cytosol]
   Genes: k141_138_77

69. Methanesulfonate transport via ABC system
   ATP [cytosol] + H2O [cytosol] + Methanesulfonate [extracellular space] -> ADP [cytosol] + H+ [cytosol] + Methanesulfonate [cytosol] + Phosphate [cytosol]
   Genes: k141_65_147

70. NADH: quinone oxidoreductas, NQR-type
   4 H+ [cytosol] + Sodium [cytosol] + NADH [cytosol] + Ubiquinone-8 [cytosol] -> 3 H+ [periplasm] + Sodium [periplasm] + NAD+ [cytosol] + Ubiquinol-8 [cytosol]
   Genes: k141_38_69 and k141_38_71 and k141_38_72 and k141_38_73

71. Potassium/sodium symport system (periplasm)
   Potassium [periplasm] + Sodium [periplasm] -> Potassium [cytosol] + Sodium [cytosol]
   Genes: k141_8_15

72. Potassium transport via uniport (facilitated diffusion)
   Potassium [extracellular space] <-> Potassium [cytosol]
   Genes: k141_95_58

73. NAKtr
   Potassium [cytosol] + Sodium [extracellular space] -> Potassium [extracellular space] + Sodium [cytosol]
   Genes: k141_71_11

74. Potassium ABC transporter, EC 3.6.3.10, 3.6.3.12
   ATP [cytosol] + H2O [cytosol] + Potassium [extracellular space] -> ADP [cytosol] + H+ [cytosol] + Potassium [cytosol] + Phosphate [cytosol]
   Genes: k141_109_3 or k141_109_4 or k141_123_84 or (k141_109_3 and k141_109_4 and k141_109_5)

75. Sodium proton antiporter (H:NA is 2)
   2 H+ [extracellular space] + Sodium [cytosol] -> 2 H+ [cytosol] + Sodium [extracellular space]
   Genes: k141_106_15 or k141_65_257 or (k141_145_7 and k141_65_257)

76. Ammonia ireversible transport (periplasm)
   H+ [periplasm] + Ammonium [periplasm] -> H+ [cytosol] + Ammonium [cytosol]
   Genes: k141_138_70

77. Octadecenoate transport via proton symport
   H+ [periplasm] + Octadecenoate (n-C18:1) [periplasm] -> H+ [cytosol] + Octadecenoate (n-C18:1) [cytosol]

78. OXAt_1
   Oxalate [extracellular space] <-> Oxalate [cytosol]

79. PIMEtr
   Pimelate [extracellular space] -> Pimelate [cytosol]

80. Phosphate transport via ABC system, EC 3.6.3.27
   ATP [cytosol] + H2O [cytosol] + Phosphate [extracellular space] -> ADP [cytosol] + H+ [cytosol] + 2 Phosphate [cytosol]
   Genes: k141_100_23 or k141_100_24 or k141_100_25 or k141_100_26 or k141_8_45 or (k141_100_23 and k141_100_24) or (k141_100_23 and k141_100_25) or (k141_100_23 and k141_100_24 and k141_100_25) or (k141_100_23 and k141_100_24 and k141_100_26) or (k141_100_23 and k141_100_25 and k141_100_26) or (k141_100_23 and k141_100_24 and k141_100_25 and k141_100_26) or (k141_100_23 and k141_100_24 and k141_100_25 and k141_93_15)

81. Phosphate transport in/out via three Na+ symporter
   3 Sodium [extracellular space] + Phosphate [extracellular space] -> 3 Sodium [cytosol] + Phosphate [cytosol]
   Genes: k141_83_20

82. Inorganic diphosphatase (sodium translocation)
   H2O [cytosol] + Sodium [cytosol] + Diphosphate [cytosol] -> H+ [cytosol] + Sodium [extracellular space] + 2 Phosphate [cytosol]
   Genes: k141_135_1

83. Diphosphate transport in via ABC system
   ATP [cytosol] + H2O [cytosol] + Diphosphate [extracellular space] -> ADP [cytosol] + H+ [cytosol] + Phosphate [cytosol] + Diphosphate [cytosol]
   Genes: k141_100_23 and k141_100_25 and k141_100_26

84. Diphosphate transporter,
   H+ [extracellular space] + Diphosphate [extracellular space] -> H+ [cytosol] + Diphosphate [cytosol]
   Genes: k141_8_45

85. L-proline transport via ABC system
   ATP [cytosol] + H2O [cytosol] + L-Proline [extracellular space] -> ADP [cytosol] + H+ [cytosol] + Phosphate [cytosol] + L-Proline [cytosol]
   Genes: k141_24_37 or k141_56_53 or (k141_65_240 and k141_65_241) or (k141_65_239 and k141_65_240 and k141_65_241)

86. Putrescine transport via ABC system, EC 3.6.3.31
   ATP [cytosol] + H2O [cytosol] + Putrescine [extracellular space] -> ADP [cytosol] + H+ [cytosol] + Phosphate [cytosol] + Putrescine [cytosol]
   Genes: k141_138_171 or (k141_138_169 and k141_138_171) or (k141_138_170 and k141_138_171) or (k141_138_168 and k141_138_169 and k141_138_171) or (k141_138_169 and k141_138_170 and k141_138_171) or (k141_138_168 and k141_138_169 and k141_138_170 and k141_138_171)

87. Agmatine/putrescine antiporter (periplasm)
   Agmatine [periplasm] + Putrescine [cytosol] <-> Agmatine [cytosol] + Putrescine [periplasm]

88. Raffinose transport in via proton symport
   H+ [extracellular space] + Raffinose [extracellular space] -> H+ [cytosol] + Raffinose [cytosol]

89. Riboflavin transport in via proton symport
   H+ [extracellular space] + Riboflavin C17H20N4O6 [extracellular space] -> H+ [cytosol] + Riboflavin C17H20N4O6 [cytosol]
   Genes: k141_83_56

90. SALCt
   Salicylate [extracellular space] <-> Salicylate [cytosol]

91. L-serine transport via ABC system (periplasm)
   ATP [cytosol] + H2O [cytosol] + L-Serine [periplasm] -> ADP [cytosol] + H+ [cytosol] + Phosphate [cytosol] + L-Serine [cytosol]
   Genes: k141_92_115

92. SKMt2
   H+ [extracellular space] + Shikimate [extracellular space] -> H+ [cytosol] + Shikimate [cytosol]

93. Siderophore Mediated Iron Acquisition: Staphyloferrin A transport via ABC
   ATP [cytosol] + H2O [cytosol] + Iron bound extracellular staphyloferrin B [extracellular space] -> ADP [cytosol] + Fe2+ [cytosol] + H+ [cytosol] + Phosphate [cytosol] + Staphyloferrin B [cytosol]
   Genes: k141_143_5

94. STFRNBt
   Staphyloferrin B [cytosol] -> Staphyloferrin B [extracellular space]

95. Siderophore Mediated Iron Acquisition: Staphyloferrin B transport via ABC
   ATP [cytosol] + H2O [cytosol] + Iron bound extracellular staphyloferrin A [extracellular space] -> ADP [cytosol] + Fe2+ [cytosol] + H+ [cytosol] + Phosphate [cytosol] + Staphyloferrin A [cytosol]
   Genes: k141_143_5 and k141_53_48

96. Siderophore Mediated Iron Acquisition: Staphyloferrin A export
   ATP [cytosol] + H2O [cytosol] + Staphyloferrin A [cytosol] -> ADP [cytosol] + H+ [cytosol] + Phosphate [cytosol] + Staphyloferrin A [extracellular space]
   Genes: k141_143_5

97. Sulfate transport in via proton symport
   H+ [extracellular space] + Sulfate [extracellular space] -> H+ [cytosol] + Sulfate [cytosol]
   Genes: k141_130_59

98. Spermidine transport via ABC system, EC 3.6.3.31
   ATP [cytosol] + H2O [cytosol] + Spermidine [extracellular space] -> ADP [cytosol] + H+ [cytosol] + Phosphate [cytosol] + Spermidine [cytosol]
   Genes: k141_138_169 or k141_138_171 or (k141_138_169 and k141_138_171) or (k141_138_170 and k141_138_171) or (k141_138_168 and k141_138_169 and k141_138_171) or (k141_138_169 and k141_138_170 and k141_138_171)

99. Sulfate transport via ABC system, EC 3.6.3.25
   ATP [cytosol] + H2O [cytosol] + Sulfate [extracellular space] -> ADP [cytosol] + H+ [cytosol] + Phosphate [cytosol] + Sulfate [cytosol]
   Genes: k141_12_13 or k141_130_59 or k141_13_8 or k141_143_5 or k141_53_1

100. Sulfur diffusion
   Sulfur [extracellular space] <-> Sulfur [cytosol]
   Genes: none (spontaneous)

101. D-tartrate transport (transport mechanism unknown - evidence from biolog data)
   D-tartrate [extracellular space] <-> D-tartrate [cytosol]

102. Taurine transport via ABC system, EC 3.6.3.36
   ATP [cytosol] + H2O [cytosol] + Taurine [extracellular space] -> ADP [cytosol] + H+ [cytosol] + Phosphate [cytosol] + Taurine [cytosol]
   Genes: k141_65_147

103. Thiamine transport via ABC system
   ATP [cytosol] + H2O [cytosol] + Thiamin [extracellular space] -> ADP [cytosol] + H+ [cytosol] + Phosphate [cytosol] + Thiamin [cytosol]
   Genes: k141_65_219

104. Thiosulfate transport via ABC system, EC 3.6.3.25
   ATP [cytosol] + H2O [cytosol] + Thiosulfate [extracellular space] -> ADP [cytosol] + H+ [cytosol] + Phosphate [cytosol] + Thiosulfate [cytosol]
   Genes: k141_143_5

105. Urate permease
   H+ [extracellular space] + Urate [extracellular space] -> H+ [cytosol] + Urate [cytosol]
   Genes: k141_23_76 or k141_97_9

106. Uracil transport in via proton symport
   H+ [extracellular space] + Uracil [extracellular space] -> H+ [cytosol] + Uracil [cytosol]
   Genes: k141_23_76 or k141_97_9

107. L-valine transport via ABC system
   ATP [cytosol] + H2O [cytosol] + L-Valine [extracellular space] -> ADP [cytosol] + H+ [cytosol] + Phosphate [cytosol] + L-Valine [cytosol]
   Genes: k141_13_6 or k141_24_37 or k141_56_53

108. Xanthine transport in via proton symport
   H+ [extracellular space] + Xanthine [extracellular space] -> H+ [cytosol] + Xanthine [cytosol]
   Genes: k141_23_76 or k141_97_9

109. Xylotriose ABC transport
   ATP [cytosol] + H2O [cytosol] + Xylotriose [extracellular space] -> ADP [cytosol] + H+ [cytosol] + Phosphate [cytosol] + Xylotriose [cytosol]
   Genes: k141_127_11

110. Oligo-xylan ABC transport
   ATP [cytosol] + H2O [cytosol] + Xylan (4 backbone units, 1 glcur side chain) [extracellular space] -> ADP [cytosol] + H+ [cytosol] + Phosphate [cytosol] + Xylan (4 backbone units, 1 glcur side chain) [cytosol]
   Genes: k141_127_11

111. Xylobiose ABC transport
   ATP [cytosol] + H2O [cytosol] + Xylobiose [extracellular space] -> ADP [cytosol] + H+ [cytosol] + Phosphate [cytosol] + Xylobiose [cytosol]
   Genes: k141_127_11

112. D-xylose transport via ABC system
   ATP [cytosol] + H2O [cytosol] + D-Xylose [extracellular space] -> ADP [cytosol] + H+ [cytosol] + Phosphate [cytosol] + D-Xylose [cytosol]
   Genes: k141_127_11 or k141_138_29

113. D-xylose transport in via proton symport
   H+ [extracellular space] + D-Xylose [extracellular space] -> H+ [cytosol] + D-Xylose [cytosol]
   Genes: k141_59_95

114. Zinc transport via ABC system, EC 3.6.3.5
   ATP [cytosol] + H2O [cytosol] + Zinc [extracellular space] -> ADP [cytosol] + H+ [cytosol] + Phosphate [cytosol] + Zinc [cytosol]
   Genes: k141_24_52 or k141_56_64 or k141_93_42 or (k141_1_58 and k141_93_42)

115. Facilitated diffusion
   Folate [extracellular space] -> Folate [cytosol]
   Genes: k141_83_56

116. Acetoin transport via ABC system
   R Acetoin [extracellular space] + ATP [cytosol] + H2O [cytosol] -> R Acetoin [cytosol] + ADP [cytosol] + H+ [cytosol] + Phosphate [cytosol]
   Genes: k141_53_10 or (k141_23_84 and k141_34_10)

117. Acetoin efflux  via ABC system
   R Acetoin [cytosol] + ATP [cytosol] + H2O [cytosol] -> R Acetoin [extracellular space] + ADP [cytosol] + H+ [cytosol] + Phosphate [cytosol]
   Genes: k141_23_84 and k141_34_10

118. Cobalt (Co+2) transport via diffusion (extracellular to cytoplasm)
   Co2+ [cytosol] <-> Co2+ [extracellular space]
   Genes: k141_135_12 or k141_144_118

119. Cobalt transport via ABC system
   ATP [cytosol] + Co2+ [extracellular space] + H2O [cytosol] -> ADP [cytosol] + Co2+ [cytosol] + H+ [cytosol] + Phosphate [cytosol]
   Genes: k141_112_124 or k141_132_7 or k141_38_39 or k141_56_64 or k141_83_56

120. Copper transport via ABC system, EC 3.6.3.4
   ATP [cytosol] + Copper [extracellular space] + H2O [cytosol] -> ADP [cytosol] + Copper [cytosol] + H+ [cytosol] + Phosphate [cytosol]
   Genes: k141_38_92

121. Copper export via ATPase, EC 3.6.3.4
   ATP [cytosol] + Copper [cytosol] + H2O [cytosol] -> ADP [cytosol] + Copper [extracellular space] + H+ [cytosol] + Phosphate [cytosol]
   Genes: k141_38_92

122. LACLt2
   L-Lactate [extracellular space] <-> L-Lactate [cytosol]
   Genes: k141_77_105

123. Malate HNa lactate antiporter
   2 H+ [extracellular space] + L-Lactate [cytosol] + L-Malate [extracellular space] + Sodium [cytosol] -> 2 H+ [cytosol] + L-Lactate [extracellular space] + L-Malate [cytosol] + Sodium [extracellular space]
   Genes: k141_145_7

124. D-methionine transport via ABC system
   ATP [cytosol] + H2O [cytosol] + D-Methionine [extracellular space] -> ADP [cytosol] + H+ [cytosol] + D-Methionine [cytosol] + Phosphate [cytosol]
   Genes: k141_53_10 or k141_65_241 or k141_77_23 or (k141_13_8 and k141_65_240)

125. Methionine antiporter
   H+ [extracellular space] + D-Methionine [cytosol] -> H+ [cytosol] + D-Methionine [extracellular space]
   Genes: k141_138_149

126. Magnesium transport via ABC system, EC 3.6.3.2
   ATP [cytosol] + H2O [cytosol] + Magnesium [extracellular space] -> ADP [cytosol] + H+ [cytosol] + Magnesium [cytosol] + Phosphate [cytosol]
   Genes: k141_135_12 or k141_9_15

127. Magnesium transport in/out via permease (no H+)
   Magnesium [cytosol] <-> Magnesium [extracellular space]
   Genes: k141_135_12 or k141_144_118 or k141_81_22 or k141_95_56

128. Manganese transport via ABC system, EC 3.6.3.35
   ATP [cytosol] + H2O [cytosol] + Manganese [extracellular space] -> ADP [cytosol] + H+ [cytosol] + Manganese [cytosol] + Phosphate [cytosol]
   Genes: k141_65_219 or k141_93_42 or (k141_1_58 and k141_93_42)

129. Mn2t
   2 H+ [extracellular space] + Manganese [cytosol] -> 2 H+ [cytosol] + Manganese [extracellular space]
   Genes: k141_102_33

130. Manganese transport in via proton symport
   H+ [extracellular space] + Manganese [extracellular space] -> H+ [cytosol] + Manganese [cytosol]
   Genes: k141_102_33

131. Molybdate transport via ABC system, EC 3.6.3.29
   ATP [cytosol] + H2O [cytosol] + Molybdate [extracellular space] -> ADP [cytosol] + H+ [cytosol] + Molybdate [cytosol] + Phosphate [cytosol]
   Genes: k141_142_50 or (k141_138_169 and k141_65_147)

132. T06232b, EC 3.6.3.29
   ATP [cytosol] + H2O [cytosol] + Molybdate [cytosol] -> ADP [cytosol] + H+ [cytosol] + Molybdate [extracellular space] + Phosphate [cytosol]
   Genes: k141_138_169 and k141_65_147

133. Nickel transport via ABC system, EC 3.6.3.24
   ATP [cytosol] + H2O [cytosol] + Nickel [extracellular space] -> ADP [cytosol] + H+ [cytosol] + Nickel [cytosol] + Phosphate [cytosol]
   Genes: k141_24_37

134. Nickel transport in/out via permease(noH+)
   Nickel [cytosol] <-> Nickel [extracellular space]
   Genes: k141_144_118

135. D-ribose transport via ABC system, EC 3.6.3.17
   ATP [cytosol] + H2O [cytosol] + D-Ribose [extracellular space] -> ADP [cytosol] + H+ [cytosol] + Phosphate [cytosol] + D-Ribose [cytosol]
   Genes: k141_138_29 or k141_71_28 or k141_83_56

136. D ribose transport out via ABC system
   ATP [cytosol] + H2O [cytosol] + D-Ribose [cytosol] -> ADP [cytosol] + H+ [cytosol] + Phosphate [cytosol] + D-Ribose [extracellular space]
   Genes: k141_71_28

Genes: k141_53_10, k141_23_84, k141_34_10, k141_13_6, k141_24_37, k141_56_53, k141_32_109, k141_59_95, k141_111_88, k141_83_56, k141_83_24, k141_24_52, k141_38_92, k141_65_241, k141_77_23, k141_135_12, k141_144_118, k141_112_124, k141_132_7, k141_38_39, k141_56_64, k141_36_97, k141_97_6, k141_143_5, k141_65_101, k141_65_147, k141_53_48, k141_138_171, k141_143_4, k141_53_49, k141_93_42, k141_138_113, k141_144_34, k141_33_29, k141_33_26, k141_56_103, k141_65_151, k141_54_119, k141_65_240, k141_65_239, k141_92_115, k141_13_8, k141_65_219, k141_138_77, k141_109_3, k141_109_4, k141_123_84, k141_109_5, k141_95_58, k141_77_105, k141_64_26, k141_145_7, k141_138_149, k141_9_15, k141_81_22, k141_95_56, k141_1_58, k141_102_33, k141_142_50, k141_138_169, k141_38_69, k141_38_71, k141_38_72, k141_38_73, k141_8_15, k141_71_11, k141_106_15, k141_65_257, k141_138_70, k141_100_23, k141_100_24, k141_100_25, k141_100_26, k141_8_45, k141_93_15, k141_83_20, k141_135_1, k141_138_170, k141_138_168, k141_138_29, k141_71_28, k141_130_59, k141_12_13, k141_53_1, k141_23_76, k141_97_9, k141_127_11

Subsystem: Transport